Thiamine metabolism in Bacillus subtilis subsp. subtilis str. 168
Subsystem of Bacillus subtilis subsp. subtilis str. 168_GCF_000009045.1.seed (wupeng1998/PEAR), a genome-scale metabolic model of Bacillus subtilis subsp. subtilis str. 168. It holds 12 reactions and 10 genes.
The model file names no subsystems; reactions are grouped by the subsystem or pathway that their identifiers have in BiGG, VMH, KEGG or MetaCyc, so a group may be only a fragment of its pathway.

- ATP + Thiamin => AMP + TPP + H+ in the cytosol. ATP:thiamine diphosphotransferase (EC 2.7.6.2), encoded by thiN.
- H2O + Thiamin => H+ + Toxopyrimidine + 4-Methyl-5--2-hydroxyethyl-thiazole in the cytosol. Thiamin hydrolase (EC 3.5.99.2), encoded by tenA.
- ATP + Toxopyrimidine => ADP + H+ + 4-Amino-5-phosphomethyl-2-methylpyrimidine in the cytosol. ATP:4-amino-5-hydroxymethyl-2-methylpyrimidine 5-phosphotransferase (EC 2.7.1.49), encoded by thiD or thiD.
- ATP + H+ + 4-Amino-5-phosphomethyl-2-methylpyrimidine => ADP + 4-Amino-2-methyl-5-diphosphomethylpyrimidine in the cytosol. ATP:4-amino-2-methyl-5-phosphomethylpyrimidine phosphotransferase (EC 2.7.4.7), encoded by thiD.
- 4-Methyl-5--2-phosphoethyl-thiazole + 4-Amino-2-methyl-5-diphosphomethylpyrimidine => PPi + Thiamine phosphate in the cytosol. 2-methyl-4-amino-5-hydroxymethylpyrimidine-diphosphate:4-methyl-5-(2-phosphoethyl)-thiazole 2-methyl-4-aminopyridine-5-methenyltransferase (EC 2.5.1.3), encoded by thiE.
- ATP + H+ + Thiamine phosphate => ADP + TPP in the cytosol. ATP:thiamin-phosphate phosphotransferase (EC 2.7.4.16), encoded by thiL.
- 2 H+ + 4-Amino-2-methyl-5-diphosphomethylpyrimidine + 2-(2-Carboxy-4-methylthiazol-5-yl)ethyl phosphate => CO2 + PPi + Thiamine phosphate in the cytosol. thiamine-phosphate diphosphorylase (EC 2.5.1.3), encoded by thiE.
- S-Adenosyl-L-methionine + AIR <=> Formate + L-Methionine + H+ + CO + 4-Amino-5-phosphomethyl-2-methylpyrimidine + 5'-Deoxyadenosine in the cytosol. thiC (gene name) (EC 4.1.99.17), encoded by thiC.
- ATP + 4-Methyl-5--2-hydroxyethyl-thiazole => ADP + H+ + 4-Methyl-5--2-phosphoethyl-thiazole in the cytosol. ATP:4-methyl-5-(2-hydroxyethyl)-thiazole 2-phosphotransferase (EC 2.7.1.50), encoded by thiM.
- Pyruvate + H+ + Glyceraldehyde3-phosphate => CO2 + 1-deoxy-D-xylulose5-phosphate in the cytosol. 1-Deoxy-D-xylulose-5-phosphate pyruvate-lyase (carboxylating) (EC 2.2.1.7), encoded by dxs.
- O2 + Glycine => H2O2 + Iminoglycine in the cytosol. glycine oxidase (EC 1.4.3.19), encoded by thiO.
- (2R,5Z)-4-methyl-5-[2-(phosphonatooxy)ethylidene]-2,5-dihydro-1,3-thiazole-2-carboxylate => 2-(2-Carboxy-4-methylthiazol-5-yl)ethyl phosphate in the cytosol. 2-(2-carboxy-4-methylthiazol-5-yl)ethyl phosphate isomerase (EC 5.3.99.10), encoded by tenI.

Genes: thiE, thiD, thiN, tenA, dxs, thiM, thiL, thiO, tenI, thiC